Beta-alanine metabolism in Blautia nov ERR2230066
Subsystem of AGORA2 Blautia nov ERR2230066, a genome-scale metabolic model of Blautia nov ERR2230066, version 2.01. It holds 3 reactions and 1 gene.

1. Aminobutyraldehyde Dehydrogenase, EC 1.2.1.-, 1.2.1.19, 1.2.1.3
   4-Aminobutanal + H2O + NAD+ → 4-Aminobutanoate + 2 H+ + NADH  (cytosol)
   Genes: ERR2230066.contigs.RAST.CDS.1342

2. 4-Aminobutyraldehyde:nad[c]+ oxidoreductase, EC 1.2.1.3
   4-Aminobutanal + H2O + NADP+ ⇌ 4-Aminobutanoate + 2 H+ + NADPH  (cytosol)
   Genes: ERR2230066.contigs.RAST.CDS.1342

3. Beta-Aminopropion Aldehyde:NAD+ Oxidoreductase
   beta-Aminopropion aldehyde + H2O + NAD+ → beta-alanine + 2 H+ + NADH  (cytosol)
   Genes: ERR2230066.contigs.RAST.CDS.1342